One subsystem of PJ (cumbof/muODE), a genome-scale metabolic model of an organism or community that the file does not name: 4 reactions and 1 gene.

reaction | equation | compartment | EC | gene rule | PMID
diphosphate phosphohydrolase | H2O + PPi → 2 Phosphate + H+ | cytosol | 3.6.1.1 | CP102285_1_2377 | -
Triphosphate phosphohydrolase | H2O + Triphosphate → PPi + Phosphate + H+ | cytosol | 3.6.1.1 | CP102285_1_2377 | -
AMP:diphosphate phospho-D-ribosyltransferase | PRPP + Adenine → PPi + H+ + AMP | cytosol | 2.4.2.8 | - | -
GMP:diphosphate 5-phospho-alpha-D-ribosyltransferase | PRPP + Guanine → PPi + H+ + GMP | cytosol | 2.4.2.22 | - | -

Subsystem: (aminomethyl)phosphonate degradation